Pathway: Secondary bile acid biosynthesis - Mycobacterium tuberculosis Haarlem
KEGG pathway mtul00121
Organism: Mycobacterium tuberculosis Haarlem (Prokaryotes > Bacteria > Actinomycetota > Mycobacterium)
Genes are placed on KEGG's reference pathway by orthology. The organism may not use every step.
Class: Metabolism > Lipid metabolism

[Genes]
- TBHG_00912: 7-alpha-hydroxysteroid dehydrogenase [K00076; EC 1.1.1.159]
